allOutput (diCenzo-GC/S_meliloti_pSymA_swapping): Phenylalanine, tyrosine and tryptophan biosynthesis
Organism: an organism or community that the file does not name
19 reactions and 20 genes.
The model file names no subsystems; reactions are grouped by the subsystem or pathway that their identifiers have in BiGG, VMH, KEGG or MetaCyc, so a group may be only a fragment of its pathway.

1. L-Aspartate:2-oxoglutarate aminotransferase (rxn01270_c0), EC 2.6.1.57, 2.6.1.78
   Oxaloacetate + Pretyrosine <=> Prephenate + L-Aspartate  (cytosol)
   Genes: Annotation_Ak83.CDS.11580 or Annotation_Ak83.CDS.13525

2. Prephenate hydro-lyase (decarboxylating) (rxn01000_c0), EC 4.2.1.51, 4.2.1.91
   H+ + Prephenate => H2O + CO2 + Phenylpyruvate  (cytosol)
   Genes: Annotation_Ak83.CDS.14362

3. Prephenate:NAD+ oxidoreductase(decarboxylating) (rxn01268_c0), EC 1.3.1.12
   NAD + Prephenate => NADH + CO2 + p-hydroxyphenylpyruvate  (cytosol)
   Genes: Annotation_Ak83.CDS.13524

4. Prephenate:NADP+ oxidoreductase(decarboxylating) (rxn01269_c0), EC 1.3.1.13
   NADP + Prephenate => NADPH + CO2 + p-hydroxyphenylpyruvate  (cytosol)
   Genes: Annotation_Ak83.CDS.13524

5. Phosphoenolpyruvate:D-erythrose-4-phosphate (rxn01332_c0), EC 2.5.1.54, 4.1.2.15
   H2O + Phosphoenolpyruvate + D-Erythrose4-phosphate => H+ + Phosphate + DAHP  (cytosol)
   Genes: Annotation_Ak83.CDS.12575

6. 2-Dehydro-3-deoxy-D-arabino-heptonate 7-phosphate phosphate-lyase (rxn02212_c0), EC 4.2.3.4
   DAHP => H+ + Phosphate + 5-Dehydroquinate  (cytosol)
   Genes: Annotation_Ak83.CDS.13540

7. 3-Dehydroquinate hydro-lyase (rxn02213_c0), EC 4.2.1.10
   5-Dehydroquinate => H2O + 3-Dehydroshikimate  (cytosol)
   Genes: Annotation_Ak83.CDS.11933 or (Annotation_Ak83.CDS.8325)

8. Shikimate:NADP+ 5-oxidoreductase (rxn01740_c0), EC 1.1.1.25, 1.1.1.282
   NADP + Shikimate <=> NADPH + H+ + 3-Dehydroshikimate  (cytosol)
   Genes: Annotation_Ak83.CDS.14145 or Annotation_Ak83.CDS.9612

9. ATP:shikimate 3-phosphotransferase (rxn01739_c0), EC 2.7.1.71
   ATP + Shikimate <=> ADP + 3-phosphoshikimate  (cytosol)
   Genes: Annotation_Ak83.CDS.13541

10. Phosphoenolpyruvate:3-phosphoshikimate (rxn02476_c0), EC 2.5.1.19
   Phosphoenolpyruvate + 3-phosphoshikimate => H+ + Phosphate + 5-O--1-Carboxyvinyl-3-phosphoshikimate  (cytosol)
   Genes: Annotation_Ak83.CDS.14391

11. 5-O-(1-Carboxyvinyl)-3-phosphoshikimate phosphate-lyase (rxn01255_c0), EC 4.2.3.5
   5-O--1-Carboxyvinyl-3-phosphoshikimate => H+ + Phosphate + Chorismate  (cytosol)
   Genes: Annotation_Ak83.CDS.11425

12. Chorismate pyruvatemutase (rxn01256_c0), EC 5.4.99.5
   Chorismate => Prephenate  (cytosol)
   Genes: Annotation_Ak83.CDS.14047

13. Chorismate pyruvate-lyase (amino-accepting) (rxn00726_c0), EC 4.1.3.27
   NH3 + Chorismate => H2O + H+ + Pyruvate + Anthranilate  (cytosol)
   Genes: Annotation_Ak83.CDS.13241 and Annotation_Ak83.CDS.13241

14. N-(5-Phospho-D-ribosyl)anthranilate:pyrophosphate (rxn00791_c0), EC 2.4.2.18
   PRPP + Anthranilate => PPi + N-5-phosphoribosyl-anthranilate  (cytosol)
   Genes: Annotation_Ak83.CDS.12381

15. N-(5-Phospho-beta-D-ribosyl)anthranilate ketol-isomerase (rxn02508_c0), EC 5.3.1.24
   N-5-phosphoribosyl-anthranilate <=> 1-(2-carboxyphenylamino)-1-deoxyribulose 5-phosphate  (cytosol)
   Genes: Annotation_Ak83.CDS.14168

16. 1-(2-Carboxyphenylamino)-1-deoxy-D-ribulose-5-phosphate (rxn02507_c0), EC 4.1.1.48
   H+ + 1-(2-carboxyphenylamino)-1-deoxyribulose 5-phosphate => H2O + CO2 + Indoleglycerol phosphate  (cytosol)
   Genes: Annotation_Ak83.CDS.12382

17. (1S,2R)-1-C-(indol-3-yl)glycerol 3-phosphate (rxn01682_c0), EC 4.1.2.8, 4.2.1.20
   Indoleglycerol phosphate <=> Glyceraldehyde3-phosphate + indol  (cytosol)
   Genes: Annotation_Ak83.CDS.14170 and Annotation_Ak83.CDS.14169

18. L-Serine hydro-lyase (adding indoleglycerol-phosphate) (rxn00474_c0), EC 4.2.1.122, 4.2.1.20
   L-Serine + indol => H2O + L-Tryptophan  (cytosol)
   Genes: Annotation_Ak83.CDS.14170 and Annotation_Ak83.CDS.14169

19. Chorismate pyruvate-lyase (amino-accepting) (rxn00727_c0), EC 4.1.3.27
   L-Glutamine + Chorismate => H+ + Pyruvate + L-Glutamate + Anthranilate  (cytosol)
   Genes: Annotation_Ak83.CDS.13241 and Annotation_Ak83.CDS.13241